One subsystem of v4.1.2 (JBiaggi/GECKO), a genome-scale metabolic model of Yarrowia lipolytica: 233 reactions and 25 genes (part 3 of 3).

166. acyl-CoA oxidase (cis-dodec-5-enoyl-CoA), EC 1.3.3.6
   2.50977 prot_Q6C6T0 [cytoplasm] + oxygen [peroxisome] + cis-dodec-5-enoyl-CoA [peroxisome] -> hydrogen peroxide [peroxisome] + trans-2,cis-5-dodecadienoyl-CoA [peroxisome]
   Genes: YALI0E06567g
   Evidence: PMID 12697341
   Note: POX2, POX4, POX5

167. acyl-CoA oxidase (cis-dodec-5-enoyl-CoA), EC 1.3.3.6
   2.52264 prot_O74936 [cytoplasm] + oxygen [peroxisome] + cis-dodec-5-enoyl-CoA [peroxisome] -> hydrogen peroxide [peroxisome] + trans-2,cis-5-dodecadienoyl-CoA [peroxisome]
   Genes: YALI0D24750g
   Evidence: PMID 12697341
   Note: POX2, POX4, POX5

168. acyl-CoA oxidase (cis-dodec-5-enoyl-CoA), EC 1.3.3.6
   2.53363 prot_F2Z630 [cytoplasm] + oxygen [peroxisome] + cis-dodec-5-enoyl-CoA [peroxisome] -> hydrogen peroxide [peroxisome] + trans-2,cis-5-dodecadienoyl-CoA [peroxisome]
   Genes: YALI0C23859g
   Evidence: PMID 12697341
   Note: POX2, POX4, POX5

169. acyl-CoA oxidase (cis-dodec-5-enoyl-CoA), EC 1.3.3.6
   2.56409 prot_F2Z627 [cytoplasm] + oxygen [peroxisome] + cis-dodec-5-enoyl-CoA [peroxisome] -> hydrogen peroxide [peroxisome] + trans-2,cis-5-dodecadienoyl-CoA [peroxisome]
   Genes: YALI0E27654g
   Evidence: PMID 12697341
   Note: POX2, POX4, POX5

170. acyl-CoA oxidase (cis-dodec-5-enoyl-CoA), EC 1.3.3.6
   2.54466 prot_O74935 [cytoplasm] + oxygen [peroxisome] + cis-dodec-5-enoyl-CoA [peroxisome] -> hydrogen peroxide [peroxisome] + trans-2,cis-5-dodecadienoyl-CoA [peroxisome]
   Genes: YALI0F10857g
   Evidence: PMID 12697341
   Note: POX2, POX4, POX5

171. acetyl-CoA C-acyltransferase (cis-dec-3-enoyl-CoA), EC 2.3.1.16
   1.86259 prot_Q05493 [cytoplasm] + CoA [peroxisome] + 3-oxo-cis-dodec-5-enoyl-CoA [peroxisome] -> acetyl-CoA [peroxisome] + cis-dec-3-enoyl-CoA [peroxisome]
   Genes: YALI0E18568g
   Evidence: PMID 12697341
   Note: Reaction included due to orthology and bidirectional BLAST with S. cerevisiae gene, added by getModelFromHomology

172. acetyl-CoA C-acyltransferase (cis-hexadec-7-enoyl-CoA), EC 2.3.1.16
   1.86259 prot_Q05493 [cytoplasm] + CoA [peroxisome] + 3-oxo-cis-octadec-9-enoyl-CoA [peroxisome] -> acetyl-CoA [peroxisome] + cis-hexadec-7-enoyl-CoA [peroxisome]
   Genes: YALI0E18568g
   Evidence: PMID 12697341
   Note: Reaction included due to orthology and bidirectional BLAST with S. cerevisiae gene, added by getModelFromHomology

173. acyl-CoA oxidase (cis-hexadec-7-enoyl-CoA), EC 1.3.3.6
   5.92657 prot_O74934 [cytoplasm] + oxygen [peroxisome] + cis-hexadec-7-enoyl-CoA [peroxisome] -> hydrogen peroxide [peroxisome] + trans-2,cis-7-hexadecadienoyl-CoA [peroxisome]
   Genes: YALI0E32835g
   Evidence: PMID 12697341
   Note: POX2, POX4, POX5

174. acyl-CoA oxidase (cis-hexadec-7-enoyl-CoA), EC 1.3.3.6
   0.907468 prot_Q6C6T0 [cytoplasm] + oxygen [peroxisome] + cis-hexadec-7-enoyl-CoA [peroxisome] -> hydrogen peroxide [peroxisome] + trans-2,cis-7-hexadecadienoyl-CoA [peroxisome]
   Genes: YALI0E06567g
   Evidence: PMID 12697341
   Note: POX2, POX4, POX5

175. acyl-CoA oxidase (cis-hexadec-7-enoyl-CoA), EC 1.3.3.6
   1.61412 prot_O74936 [cytoplasm] + oxygen [peroxisome] + cis-hexadec-7-enoyl-CoA [peroxisome] -> hydrogen peroxide [peroxisome] + trans-2,cis-7-hexadecadienoyl-CoA [peroxisome]
   Genes: YALI0D24750g
   Evidence: PMID 12697341
   Note: POX2, POX4, POX5

176. acyl-CoA oxidase (cis-hexadec-7-enoyl-CoA), EC 1.3.3.6
   2.90487 prot_F2Z630 [cytoplasm] + oxygen [peroxisome] + cis-hexadec-7-enoyl-CoA [peroxisome] -> hydrogen peroxide [peroxisome] + trans-2,cis-7-hexadecadienoyl-CoA [peroxisome]
   Genes: YALI0C23859g
   Evidence: PMID 12697341
   Note: POX2, POX4, POX5

177. acyl-CoA oxidase (cis-hexadec-7-enoyl-CoA), EC 1.3.3.6
   6.24059 prot_F2Z627 [cytoplasm] + oxygen [peroxisome] + cis-hexadec-7-enoyl-CoA [peroxisome] -> hydrogen peroxide [peroxisome] + trans-2,cis-7-hexadecadienoyl-CoA [peroxisome]
   Genes: YALI0E27654g
   Evidence: PMID 12697341
   Note: POX2, POX4, POX5

178. acyl-CoA oxidase (cis-hexadec-7-enoyl-CoA), EC 1.3.3.6
   2.88902 prot_O74935 [cytoplasm] + oxygen [peroxisome] + cis-hexadec-7-enoyl-CoA [peroxisome] -> hydrogen peroxide [peroxisome] + trans-2,cis-7-hexadecadienoyl-CoA [peroxisome]
   Genes: YALI0F10857g
   Evidence: PMID 12697341
   Note: POX2, POX4, POX5

179. acetyl-CoA C-acyltransferase (cis-tetradec-5-enoyl-CoA), EC 2.3.1.16
   1.86259 prot_Q05493 [cytoplasm] + CoA [peroxisome] + 3-oxo-cis-hexadec-7-enoyl-CoA [peroxisome] -> acetyl-CoA [peroxisome] + cis-tetradec-5-enoyl-CoA [peroxisome]
   Genes: YALI0E18568g
   Evidence: PMID 12697341
   Note: Reaction included due to orthology and bidirectional BLAST with S. cerevisiae gene, added by getModelFromHomology

180. acyl-CoA oxidase (cis-tetradec-5-enoyl-CoA), EC 1.3.3.6
   5.09753 prot_O74934 [cytoplasm] + oxygen [peroxisome] + cis-tetradec-5-enoyl-CoA [peroxisome] -> hydrogen peroxide [peroxisome] + trans-2,cis-5-tetradecadienoyl-CoA [peroxisome]
   Genes: YALI0E32835g
   Evidence: PMID 12697341
   Note: POX2, POX4, POX5

181. acyl-CoA oxidase (cis-tetradec-5-enoyl-CoA), EC 1.3.3.6
   0.696671 prot_Q6C6T0 [cytoplasm] + oxygen [peroxisome] + cis-tetradec-5-enoyl-CoA [peroxisome] -> hydrogen peroxide [peroxisome] + trans-2,cis-5-tetradecadienoyl-CoA [peroxisome]
   Genes: YALI0E06567g
   Evidence: PMID 12697341
   Note: POX2, POX4, POX5

182. acyl-CoA oxidase (cis-tetradec-5-enoyl-CoA), EC 1.3.3.6
   1.22654 prot_O74936 [cytoplasm] + oxygen [peroxisome] + cis-tetradec-5-enoyl-CoA [peroxisome] -> hydrogen peroxide [peroxisome] + trans-2,cis-5-tetradecadienoyl-CoA [peroxisome]
   Genes: YALI0D24750g
   Evidence: PMID 12697341
   Note: POX2, POX4, POX5

183. acyl-CoA oxidase (cis-tetradec-5-enoyl-CoA), EC 1.3.3.6
   2.34025 prot_F2Z630 [cytoplasm] + oxygen [peroxisome] + cis-tetradec-5-enoyl-CoA [peroxisome] -> hydrogen peroxide [peroxisome] + trans-2,cis-5-tetradecadienoyl-CoA [peroxisome]
   Genes: YALI0C23859g
   Evidence: PMID 12697341
   Note: POX2, POX4, POX5

184. acyl-CoA oxidase (cis-tetradec-5-enoyl-CoA), EC 1.3.3.6
   5.10844 prot_F2Z627 [cytoplasm] + oxygen [peroxisome] + cis-tetradec-5-enoyl-CoA [peroxisome] -> hydrogen peroxide [peroxisome] + trans-2,cis-5-tetradecadienoyl-CoA [peroxisome]
   Genes: YALI0E27654g
   Evidence: PMID 12697341
   Note: POX2, POX4, POX5

185. acyl-CoA oxidase (cis-tetradec-5-enoyl-CoA), EC 1.3.3.6
   2.28537 prot_O74935 [cytoplasm] + oxygen [peroxisome] + cis-tetradec-5-enoyl-CoA [peroxisome] -> hydrogen peroxide [peroxisome] + trans-2,cis-5-tetradecadienoyl-CoA [peroxisome]
   Genes: YALI0F10857g
   Evidence: PMID 12697341
   Note: POX2, POX4, POX5

186. acetyl-CoA C-acyltransferase (cis-dodec-3-enoyl-CoA), EC 2.3.1.16
   1.86259 prot_Q05493 [cytoplasm] + CoA [peroxisome] + 3-oxo-cis-tetradec-5-enoyl-CoA [peroxisome] -> acetyl-CoA [peroxisome] + cis-dodec-3-enoyl-CoA [peroxisome]
   Genes: YALI0E18568g
   Evidence: PMID 12697341
   Note: Reaction included due to orthology and bidirectional BLAST with S. cerevisiae gene, added by getModelFromHomology

187. glutaryl-CoA dehydrogenase
   glutaryl-CoA [mitochondrion] + 5.17971 prot_Q6C3M8 [cytoplasm] + 2.22367 prot_Q6C5L8 [cytoplasm] + 2.41774 prot_Q6C8C6 [cytoplasm] + FAD [mitochondrion] -> crotonoyl-CoA [mitochondrion] + CO2 [mitochondrion] + FADH2 [mitochondrion]
   Genes: YALI0E33517g and YALI0E16929g and YALI0D20768g
   Note: Manual curation from iYali4

188. alcohol dehydrogenase (ethanol to acetaldehyde), EC 1.1.1.1
   0.003425 prot_Q6CGX5 + ethanol + NAD -> acetaldehyde + H+ + NADH  (cytoplasm)
   Genes: YALI0A15147g
   Evidence: PMID 12702265
   KEGG R00754
   Note: Reaction included due to orthology with S. cerevisiae gene, added by getModelFromHomology

189. aldehyde dehydrogenase (acetaldehyde, NADP), EC 1.2.1.4
   0.0616875 prot_Q6CD79 + acetaldehyde + H2O + NADP(+) -> acetate + 2 H+ + NADPH  (cytoplasm)
   Genes: YALI0C03025g
   Evidence: PMID 15256563
   KEGG R00711
   Note: Reaction included due to orthology with S. cerevisiae gene, added by getModelFromHomology

190. aldehyde dehydrogenase (acetaldehyde, NADP), EC 1.2.1.4
   0.0615799 prot_Q6C9V7 + acetaldehyde + H2O + NADP(+) -> acetate + 2 H+ + NADPH  (cytoplasm)
   Genes: YALI0D07942g
   Evidence: PMID 15256563
   KEGG R00711
   Note: Reaction included due to orthology with S. cerevisiae gene, added by getModelFromHomology

191. aldehyde dehydrogenase (acetaldehyde, NADP), EC 1.2.1.4
   0.0654201 prot_Q6C7J6 + acetaldehyde + H2O + NADP(+) -> acetate + 2 H+ + NADPH  (cytoplasm)
   Genes: YALI0E00264g
   Evidence: PMID 15256563
   KEGG R00711
   Note: Reaction included due to orthology with S. cerevisiae gene, added by getModelFromHomology

192. aldehyde dehydrogenase (acetaldehyde, NADP), EC 1.2.1.4
   0.0649028 prot_Q6C2W9 + acetaldehyde + H2O + NADP(+) -> acetate + 2 H+ + NADPH  (cytoplasm)
   Genes: YALI0F04444g
   Evidence: PMID 15256563
   KEGG R00711
   Note: Reaction included due to orthology with S. cerevisiae gene, added by getModelFromHomology

193. alcohol dehydrogenase, (acetaldehyde to ethanol), EC 1.1.1.1
   0.00293571 prot_Q6CGX5 + acetaldehyde + H+ + NADH -> ethanol + NAD  (cytoplasm)
   Genes: YALI0A15147g
   Evidence: PMID 12499363
   KEGG R00754

194. alcohol dehydrogenase (ethanol to acetaldehyde), EC 1.1.1.1
   0.00343102 prot_Q6CGT5 + ethanol + NAD -> acetaldehyde + H+ + NADH  (cytoplasm)
   Genes: YALI0A16379g
   Evidence: PMID 12702265
   KEGG R00754
   Note: Reaction included due to orthology with S. cerevisiae gene, added by getModelFromHomology

195. alcohol dehydrogenase, (acetaldehyde to ethanol), EC 1.1.1.1
   0.00294087 prot_Q6CGT5 + acetaldehyde + H+ + NADH -> ethanol + NAD  (cytoplasm)
   Genes: YALI0A16379g
   Evidence: PMID 12499363
   KEGG R00754

196. alcohol dehydrogenase (ethanol to acetaldehyde), EC 1.1.1.1
   0.00343778 prot_Q6C7T0 + ethanol + NAD -> acetaldehyde + H+ + NADH  (cytoplasm)
   Genes: YALI0D25630g
   Evidence: PMID 12702265
   KEGG R00754
   Note: Reaction included due to orthology with S. cerevisiae gene, added by getModelFromHomology

197. alcohol dehydrogenase, (acetaldehyde to ethanol), EC 1.1.1.1
   0.00294667 prot_Q6C7T0 + acetaldehyde + H+ + NADH -> ethanol + NAD  (cytoplasm)
   Genes: YALI0D25630g
   Evidence: PMID 12499363
   KEGG R00754

198. alcohol dehydrogenase (ethanol to acetaldehyde), EC 1.1.1.1
   0.00347722 prot_Q6C6P0 + ethanol + NAD -> acetaldehyde + H+ + NADH  (cytoplasm)
   Genes: YALI0E07766g
   Evidence: PMID 12702265
   KEGG R00754
   Note: Reaction included due to orthology with S. cerevisiae gene, added by getModelFromHomology

199. alcohol dehydrogenase, (acetaldehyde to ethanol), EC 1.1.1.1
   0.00298048 prot_Q6C6P0 + acetaldehyde + H+ + NADH -> ethanol + NAD  (cytoplasm)
   Genes: YALI0E07766g
   Evidence: PMID 12499363
   KEGG R00754

200. alcohol dehydrogenase (ethanol to acetaldehyde), EC 1.1.1.1
   0.00345509 prot_F2Z678 + ethanol + NAD -> acetaldehyde + H+ + NADH  (cytoplasm)
   Genes: YALI0E17787g
   Evidence: PMID 12702265
   KEGG R00754
   Note: Reaction included due to orthology with S. cerevisiae gene, added by getModelFromHomology

201. alcohol dehydrogenase, (acetaldehyde to ethanol), EC 1.1.1.1
   0.00296151 prot_F2Z678 + acetaldehyde + H+ + NADH -> ethanol + NAD  (cytoplasm)
   Genes: YALI0E17787g
   Evidence: PMID 12499363
   KEGG R00754

202. fatty-acid--CoA ligase (dodecanoate), ER membrane, EC 6.2.1.3
   0.824184 prot_Q6C8Q3 [cytoplasm] + CoA [endoplasmic reticulum membrane] + ATP [endoplasmic reticulum membrane] + laurate [endoplasmic reticulum membrane] -> lauroyl-CoA [endoplasmic reticulum membrane] + AMP [endoplasmic reticulum membrane] + diphosphate [endoplasmic reticulum membrane]
   Genes: YALI0D17864g
   Evidence: PMID 22345606
   Note: Reaction included due to orthology and bidirectional BLAST with S. cerevisiae gene, added by getModelFromHomology

203. fatty-acid--CoA ligase (dodecanoate), ER membrane (reversible), EC 6.2.1.3
   1.40522 prot_Q6C8Q3 [cytoplasm] + lauroyl-CoA [endoplasmic reticulum membrane] + AMP [endoplasmic reticulum membrane] + diphosphate [endoplasmic reticulum membrane] -> CoA [endoplasmic reticulum membrane] + ATP [endoplasmic reticulum membrane] + laurate [endoplasmic reticulum membrane]
   Genes: YALI0D17864g
   Evidence: PMID 22345606
   Note: Reaction included due to orthology and bidirectional BLAST with S. cerevisiae gene, added by getModelFromHomology

204. fatty-acid--CoA ligase (tetradecanoate), ER membrane, EC 6.2.1.3
   0.824184 prot_Q6C8Q3 [cytoplasm] + CoA [endoplasmic reticulum membrane] + ATP [endoplasmic reticulum membrane] + myristate [endoplasmic reticulum membrane] -> myristoyl-CoA [endoplasmic reticulum membrane] + AMP [endoplasmic reticulum membrane] + diphosphate [endoplasmic reticulum membrane]
   Genes: YALI0D17864g
   Evidence: PMID 22345606
   Note: Reaction included due to orthology and bidirectional BLAST with S. cerevisiae gene, added by getModelFromHomology

205. fatty-acid--CoA ligase (tetradecanoate), ER membrane (reversible), EC 6.2.1.3
   1.41703 prot_Q6C8Q3 [cytoplasm] + myristoyl-CoA [endoplasmic reticulum membrane] + AMP [endoplasmic reticulum membrane] + diphosphate [endoplasmic reticulum membrane] -> CoA [endoplasmic reticulum membrane] + ATP [endoplasmic reticulum membrane] + myristate [endoplasmic reticulum membrane]
   Genes: YALI0D17864g
   Evidence: PMID 22345606
   Note: Reaction included due to orthology and bidirectional BLAST with S. cerevisiae gene, added by getModelFromHomology

206. fatty-acid--CoA ligase (hexadecanoate), ER membrane, EC 6.2.1.3
   0.824184 prot_Q6C8Q3 [cytoplasm] + CoA [endoplasmic reticulum membrane] + ATP [endoplasmic reticulum membrane] + palmitate [endoplasmic reticulum membrane] -> palmitoyl-CoA [endoplasmic reticulum membrane] + AMP [endoplasmic reticulum membrane] + diphosphate [endoplasmic reticulum membrane]
   Genes: YALI0D17864g
   Evidence: PMID 22345606
   Note: Reaction included due to orthology and bidirectional BLAST with S. cerevisiae gene, added by getModelFromHomology

207. fatty-acid--CoA ligase (hexadecanoate), ER membrane (reversible), EC 6.2.1.3
   1.42786 prot_Q6C8Q3 [cytoplasm] + palmitoyl-CoA [endoplasmic reticulum membrane] + AMP [endoplasmic reticulum membrane] + diphosphate [endoplasmic reticulum membrane] -> CoA [endoplasmic reticulum membrane] + ATP [endoplasmic reticulum membrane] + palmitate [endoplasmic reticulum membrane]
   Genes: YALI0D17864g
   Evidence: PMID 22345606
   Note: Reaction included due to orthology and bidirectional BLAST with S. cerevisiae gene, added by getModelFromHomology

208. fatty-acid--CoA ligase (hexadecenoate), ER membrane, EC 6.2.1.3
   0.824184 prot_Q6C8Q3 [cytoplasm] + CoA [endoplasmic reticulum membrane] + ATP [endoplasmic reticulum membrane] + palmitoleate [endoplasmic reticulum membrane] -> palmitoleoyl-CoA [endoplasmic reticulum membrane] + AMP [endoplasmic reticulum membrane] + diphosphate [endoplasmic reticulum membrane]
   Genes: YALI0D17864g
   Evidence: PMID 22345606
   Note: Reaction included due to orthology and bidirectional BLAST with S. cerevisiae gene, added by getModelFromHomology

209. fatty-acid--CoA ligase (hexadecenoate), ER membrane (reversible), EC 6.2.1.3
   1.45744 prot_Q6C8Q3 [cytoplasm] + palmitoleoyl-CoA [endoplasmic reticulum membrane] + AMP [endoplasmic reticulum membrane] + diphosphate [endoplasmic reticulum membrane] -> CoA [endoplasmic reticulum membrane] + ATP [endoplasmic reticulum membrane] + palmitoleate [endoplasmic reticulum membrane]
   Genes: YALI0D17864g
   Evidence: PMID 22345606
   Note: Reaction included due to orthology and bidirectional BLAST with S. cerevisiae gene, added by getModelFromHomology

210. fatty-acid--CoA ligase (octadecanoate), ER membrane, EC 6.2.1.3
   0.824184 prot_Q6C8Q3 [cytoplasm] + CoA [endoplasmic reticulum membrane] + ATP [endoplasmic reticulum membrane] + stearate [endoplasmic reticulum membrane] -> stearoyl-CoA [endoplasmic reticulum membrane] + AMP [endoplasmic reticulum membrane] + diphosphate [endoplasmic reticulum membrane]
   Genes: YALI0D17864g
   Evidence: PMID 22345606
   Note: Reaction included due to orthology and bidirectional BLAST with S. cerevisiae gene, added by getModelFromHomology

211. fatty-acid--CoA ligase (octadecanoate), ER membrane (reversible), EC 6.2.1.3
   1.43416 prot_Q6C8Q3 [cytoplasm] + stearoyl-CoA [endoplasmic reticulum membrane] + AMP [endoplasmic reticulum membrane] + diphosphate [endoplasmic reticulum membrane] -> CoA [endoplasmic reticulum membrane] + ATP [endoplasmic reticulum membrane] + stearate [endoplasmic reticulum membrane]
   Genes: YALI0D17864g
   Evidence: PMID 22345606
   Note: Reaction included due to orthology and bidirectional BLAST with S. cerevisiae gene, added by getModelFromHomology

212. fatty-acid--CoA ligase (octadecenoate), ER membrane, EC 6.2.1.3
   0.824184 prot_Q6C8Q3 [cytoplasm] + CoA [endoplasmic reticulum membrane] + ATP [endoplasmic reticulum membrane] + oleate [endoplasmic reticulum membrane] -> oleoyl-CoA [endoplasmic reticulum membrane] + AMP [endoplasmic reticulum membrane] + diphosphate [endoplasmic reticulum membrane]
   Genes: YALI0D17864g
   Evidence: PMID 22345606
   Note: Reaction included due to orthology and bidirectional BLAST with S. cerevisiae gene, added by getModelFromHomology

213. fatty-acid--CoA ligase (octadecenoate), ER membrane (reversible), EC 6.2.1.3
   1.47634 prot_Q6C8Q3 [cytoplasm] + oleoyl-CoA [endoplasmic reticulum membrane] + AMP [endoplasmic reticulum membrane] + diphosphate [endoplasmic reticulum membrane] -> CoA [endoplasmic reticulum membrane] + ATP [endoplasmic reticulum membrane] + oleate [endoplasmic reticulum membrane]
   Genes: YALI0D17864g
   Evidence: PMID 22345606
   Note: Reaction included due to orthology and bidirectional BLAST with S. cerevisiae gene, added by getModelFromHomology

214. fatty-acid--CoA ligase (dodecanoate), lipid particle, EC 6.2.1.3
   0.824184 prot_Q6C8Q3 [cytoplasm] + CoA [lipid particle] + ATP [lipid particle] + laurate [lipid particle] -> diphosphate [lipid particle] + AMP [lipid particle] + lauroyl-CoA [lipid particle]
   Genes: YALI0D17864g
   Evidence: PMID 22345606
   Note: Reaction included due to orthology and bidirectional BLAST with S. cerevisiae gene, added by getModelFromHomology

215. fatty-acid--CoA ligase (dodecanoate), lipid particle (reversible), EC 6.2.1.3
   1.40522 prot_Q6C8Q3 [cytoplasm] + diphosphate [lipid particle] + AMP [lipid particle] + lauroyl-CoA [lipid particle] -> CoA [lipid particle] + ATP [lipid particle] + laurate [lipid particle]
   Genes: YALI0D17864g
   Evidence: PMID 22345606
   Note: Reaction included due to orthology and bidirectional BLAST with S. cerevisiae gene, added by getModelFromHomology

216. fatty-acid--CoA ligase (tetradecanoate), lipid particle, EC 6.2.1.3
   0.824184 prot_Q6C8Q3 [cytoplasm] + CoA [lipid particle] + ATP [lipid particle] + myristate [lipid particle] -> diphosphate [lipid particle] + AMP [lipid particle] + myristoyl-CoA [lipid particle]
   Genes: YALI0D17864g
   Evidence: PMID 22345606
   Note: Reaction included due to orthology and bidirectional BLAST with S. cerevisiae gene, added by getModelFromHomology

217. fatty-acid--CoA ligase (tetradecanoate), lipid particle (reversible), EC 6.2.1.3
   1.41703 prot_Q6C8Q3 [cytoplasm] + diphosphate [lipid particle] + AMP [lipid particle] + myristoyl-CoA [lipid particle] -> CoA [lipid particle] + ATP [lipid particle] + myristate [lipid particle]
   Genes: YALI0D17864g
   Evidence: PMID 22345606
   Note: Reaction included due to orthology and bidirectional BLAST with S. cerevisiae gene, added by getModelFromHomology

218. fatty-acid--CoA ligase (hexadecanoate), lipid particle, EC 6.2.1.3
   0.824184 prot_Q6C8Q3 [cytoplasm] + CoA [lipid particle] + ATP [lipid particle] + palmitate [lipid particle] -> diphosphate [lipid particle] + AMP [lipid particle] + palmitoyl-CoA [lipid particle]
   Genes: YALI0D17864g
   Evidence: PMID 22345606
   Note: Reaction included due to orthology and bidirectional BLAST with S. cerevisiae gene, added by getModelFromHomology

219. fatty-acid--CoA ligase (hexadecanoate), lipid particle (reversible), EC 6.2.1.3
   1.42786 prot_Q6C8Q3 [cytoplasm] + diphosphate [lipid particle] + AMP [lipid particle] + palmitoyl-CoA [lipid particle] -> CoA [lipid particle] + ATP [lipid particle] + palmitate [lipid particle]
   Genes: YALI0D17864g
   Evidence: PMID 22345606
   Note: Reaction included due to orthology and bidirectional BLAST with S. cerevisiae gene, added by getModelFromHomology

220. fatty-acid--CoA ligase (hexadecenoate), lipid particle, EC 6.2.1.3
   0.824184 prot_Q6C8Q3 [cytoplasm] + CoA [lipid particle] + ATP [lipid particle] + palmitoleate [lipid particle] -> diphosphate [lipid particle] + AMP [lipid particle] + palmitoleoyl-CoA [lipid particle]
   Genes: YALI0D17864g
   Evidence: PMID 22345606
   Note: Reaction included due to orthology and bidirectional BLAST with S. cerevisiae gene, added by getModelFromHomology

221. fatty-acid--CoA ligase (hexadecenoate), lipid particle (reversible), EC 6.2.1.3
   1.45744 prot_Q6C8Q3 [cytoplasm] + diphosphate [lipid particle] + AMP [lipid particle] + palmitoleoyl-CoA [lipid particle] -> CoA [lipid particle] + ATP [lipid particle] + palmitoleate [lipid particle]
   Genes: YALI0D17864g
   Evidence: PMID 22345606
   Note: Reaction included due to orthology and bidirectional BLAST with S. cerevisiae gene, added by getModelFromHomology

222. fatty-acid--CoA ligase (octadecanoate), lipid particle, EC 6.2.1.3
   0.824184 prot_Q6C8Q3 [cytoplasm] + CoA [lipid particle] + ATP [lipid particle] + stearate [lipid particle] -> diphosphate [lipid particle] + AMP [lipid particle] + stearoyl-CoA [lipid particle]
   Genes: YALI0D17864g
   Evidence: PMID 22345606
   Note: Reaction included due to orthology and bidirectional BLAST with S. cerevisiae gene, added by getModelFromHomology

223. fatty-acid--CoA ligase (octadecanoate), lipid particle (reversible), EC 6.2.1.3
   1.43416 prot_Q6C8Q3 [cytoplasm] + diphosphate [lipid particle] + AMP [lipid particle] + stearoyl-CoA [lipid particle] -> CoA [lipid particle] + ATP [lipid particle] + stearate [lipid particle]
   Genes: YALI0D17864g
   Evidence: PMID 22345606
   Note: Reaction included due to orthology and bidirectional BLAST with S. cerevisiae gene, added by getModelFromHomology

224. fatty-acid--CoA ligase (octadecenoate), lipid particle, EC 6.2.1.3
   0.824184 prot_Q6C8Q3 [cytoplasm] + CoA [lipid particle] + ATP [lipid particle] + oleate [lipid particle] -> diphosphate [lipid particle] + AMP [lipid particle] + oleoyl-CoA [lipid particle]
   Genes: YALI0D17864g
   Evidence: PMID 22345606
   Note: Reaction included due to orthology and bidirectional BLAST with S. cerevisiae gene, added by getModelFromHomology

225. fatty-acid--CoA ligase (octadecenoate), lipid particle (reversible), EC 6.2.1.3
   1.47634 prot_Q6C8Q3 [cytoplasm] + diphosphate [lipid particle] + AMP [lipid particle] + oleoyl-CoA [lipid particle] -> CoA [lipid particle] + ATP [lipid particle] + oleate [lipid particle]
   Genes: YALI0D17864g
   Evidence: PMID 22345606
   Note: Reaction included due to orthology and bidirectional BLAST with S. cerevisiae gene, added by getModelFromHomology

226. fatty-acid--CoA ligase (arachidate), cell envelope, EC 6.2.1.3
   0.824184 prot_Q6C8Q3 [cytoplasm] + ATP [cell envelope] + CoA [cell envelope] + arachidate [cell envelope] -> AMP [cell envelope] + diphosphate [cell envelope] + icosanoyl-CoA [cell envelope]
   Genes: YALI0D17864g
   Evidence: PMID 22345606
   Note: Reaction included due to orthology and bidirectional BLAST with S. cerevisiae gene, added by getModelFromHomology

227. fatty-acid--CoA ligase (arachidate), cell envelope (reversible), EC 6.2.1.3
   1.43957 prot_Q6C8Q3 [cytoplasm] + AMP [cell envelope] + diphosphate [cell envelope] + icosanoyl-CoA [cell envelope] -> ATP [cell envelope] + CoA [cell envelope] + arachidate [cell envelope]
   Genes: YALI0D17864g
   Evidence: PMID 22345606
   Note: Reaction included due to orthology and bidirectional BLAST with S. cerevisiae gene, added by getModelFromHomology

228. fatty-acid--CoA ligase (behenate), cell envelope, EC 6.2.1.3
   0.824184 prot_Q6C8Q3 [cytoplasm] + ATP [cell envelope] + CoA [cell envelope] + behenate [cell envelope] -> AMP [cell envelope] + diphosphate [cell envelope] + docosanoyl-CoA [cell envelope]
   Genes: YALI0D17864g
   Evidence: PMID 22345606
   Note: Reaction included due to orthology and bidirectional BLAST with S. cerevisiae gene, added by getModelFromHomology

229. fatty-acid--CoA ligase (behenate), cell envelope (reversible), EC 6.2.1.3
   1.44702 prot_Q6C8Q3 [cytoplasm] + AMP [cell envelope] + diphosphate [cell envelope] + docosanoyl-CoA [cell envelope] -> ATP [cell envelope] + CoA [cell envelope] + behenate [cell envelope]
   Genes: YALI0D17864g
   Evidence: PMID 22345606
   Note: Reaction included due to orthology and bidirectional BLAST with S. cerevisiae gene, added by getModelFromHomology

230. fatty-acid--CoA ligase (lignoceric acid), cell envelope, EC 6.2.1.3
   0.824184 prot_Q6C8Q3 [cytoplasm] + ATP [cell envelope] + CoA [cell envelope] + lignoceric acid [cell envelope] -> AMP [cell envelope] + diphosphate [cell envelope] + tetracosanoyl-CoA [cell envelope]
   Genes: YALI0D17864g
   Evidence: PMID 22345606
   Note: Reaction included due to orthology and bidirectional BLAST with S. cerevisiae gene, added by getModelFromHomology

231. fatty-acid--CoA ligase (lignoceric acid), cell envelope (reversible), EC 6.2.1.3
   1.4815 prot_Q6C8Q3 [cytoplasm] + AMP [cell envelope] + diphosphate [cell envelope] + tetracosanoyl-CoA [cell envelope] -> ATP [cell envelope] + CoA [cell envelope] + lignoceric acid [cell envelope]
   Genes: YALI0D17864g
   Evidence: PMID 22345606
   Note: Reaction included due to orthology and bidirectional BLAST with S. cerevisiae gene, added by getModelFromHomology

232. fatty-acid--CoA ligase (cerotic acid), cell envelope, EC 6.2.1.3
   0.824184 prot_Q6C8Q3 [cytoplasm] + ATP [cell envelope] + CoA [cell envelope] + cerotic acid [cell envelope] -> AMP [cell envelope] + diphosphate [cell envelope] + hexacosanoyl-CoA [cell envelope]
   Genes: YALI0D17864g
   Evidence: PMID 22345606
   Note: Reaction included due to orthology and bidirectional BLAST with S. cerevisiae gene, added by getModelFromHomology

233. fatty-acid--CoA ligase (cerotic acid), cell envelope (reversible), EC 6.2.1.3
   1.52043 prot_Q6C8Q3 [cytoplasm] + AMP [cell envelope] + diphosphate [cell envelope] + hexacosanoyl-CoA [cell envelope] -> ATP [cell envelope] + CoA [cell envelope] + cerotic acid [cell envelope]
   Genes: YALI0D17864g
   Evidence: PMID 22345606
   Note: Reaction included due to orthology and bidirectional BLAST with S. cerevisiae gene, added by getModelFromHomology

Subsystem: Fatty acid degradation